One subsystem of AGORA2 Escherichia coli TW07793, a genome-scale metabolic model of Escherichia coli TW07793, version 2.01: 3 reactions and 2 genes.

1. 6, 7-Dihydropteridine Reductase, EC 1.5.1.34
   6,7-dihydrobiopterin + H+ + NADH → NAD+ + 5,6,7,8-tetrahydrobiopterin  (cytosol)
   Genes: ECTW07793_RS03730

2. GTP Cyclohydrolase I, EC 3.5.4.16
   GTP + H2O → 7,8-dihydroneopterin 3-triphosphate(4-) + Formate + H+  (cytosol)
   Genes: 869693.5.1434_1.peg

3. NADPH:6, 7-Dihydropteridine Oxidoreductase Ec:1.5.1.34
   6,7-dihydrobiopterin + H+ + NADPH → NADP+ + 5,6,7,8-tetrahydrobiopterin  (cytosol)
   Genes: ECTW07793_RS03730

Subsystem: Tetrahydrobiopterin metabolism